Lysine metabolism in Escherichia coli KTE180
Subsystem of AGORA2 Escherichia coli KTE180, a genome-scale metabolic model of Escherichia coli KTE180, version 2.01. It holds 21 reactions and 24 genes.

1. Lysine biosynthesis AAA pathway 2/AcetylCoA to Lysine (ACCOALYS2)
   N2-Acetyl-L-aminoadipyl-delta-phosphate + NADPH -> N2-Acetyl-L-aminoadipate semialdehyde + NADP+ + phosphate  (cytosol)
   Genes: WKY_RS06165 or WP_000799949.1 or WP_001289178.1

2. N2-(D-1-carboxylethyl)-L-lysine:NADP+ oxidoreductase (L-lysine-forming) (CELYSOR)
   H2O + Lysopine + NADP+ <-> H+ + L-lysine + NADPH + Pyruvate  (cytosol)
   Genes: WP_001680312.1 or WKY_RS22025

3. Lysine 2,3-aminomutase (EC 5.4.3.2) (LYSAM)
   L-lysine <-> (3S)-3,6-Diaminohexanoate  (cytosol)
   Genes: WKY_RS02210

4. lysine decarboxylase (LYSDC), EC 4.1.1.18
   H+ + L-lysine -> 1,5-Diaminopentane + CO2  (cytosol)
   Genes: (WP_001295380.1 or WP_000978670.1) or WKY_RS02395

5. Cadaverine aminotranferase (DAPAT)
   1,5-Diaminopentane + 2-Oxoglutarate -> L-glutamate + H2O + H+ + Piperideine  (cytosol)

6. 5-aminopentanoate:2-oxoglutarate aminotransferase (APTNAT), EC 2.6.1.48
   5-Aminopentanoate + 2-Oxoglutarate <-> L-glutamate + 5-Oxopentanoate  (cytosol)

7. succinyldiaminopimelate transaminase (SDPTA), EC 2.6.1.17
   2-Oxoglutarate + N-Succinyl-LL-2,6-diaminoheptanedioate <-> L-glutamate + N-Succinyl-2-L-amino-6-oxoheptanedioate  (cytosol)
   Genes: 1169404.3.3682_8.peg

8. glutarate-semialdehyde:NAD+ oxidoreductase (OXPTNDH), EC 1.2.1.20
   H2O + NAD+ + 5-Oxopentanoate <-> Glutarate + 2 H+ + NADH  (cytosol)

9. glutaryl-CoA synthetase (GLCOAS), EC 6.2.1.6
   ATP + CoA + Glutarate -> ADP + glutaryl-CoA(5-) + phosphate  (cytosol)

10. Piperideine dehydrogenase (PPRDNDH), EC 1.5.1
   2 H2O + NAD+ + Piperideine -> 5-Aminopentanoate + H+ + NADH  (cytosol)

11. Lysine racemase (LYSR)
   L-lysine <-> D-lysine  (cytosol)
   Genes: WKY_RS03955 or WKY_RS11685

12. D-2,6-Diaminohexanoic acid 5,6-aminomutase (DAHAM)
   D-lysine <-> 2,5-Diaminohexanoate  (cytosol)
   Genes: WP_000045295.1

13. 4-hydroxy-tetrahydrodipicolinate synthase (4HTHDS)
   L-Aspartate 4-semialdehyde + Pyruvate <-> 4-hydroxy-tetrahydrodipicolinate + H2O + H+  (cytosol)
   Genes: 1169404.3.2726.peg or 1169404.3.752.peg

14. 4-hydroxy-tetrahydrodipicolinate reductase (4HTHDR)
   4-hydroxy-tetrahydrodipicolinate + H+ + NADH <-> H2O + NAD+ + 2,3,4,5-Tetrahydrodipicolinate  (cytosol)
   Genes: 1169404.3.4928.peg

15. tetrahydrodipicolinate succinylase (THDPS), EC 2.3.1.117
   H2O + Succinyl-CoA + 2,3,4,5-Tetrahydrodipicolinate -> CoA + N-Succinyl-2-L-amino-6-oxoheptanedioate  (cytosol)
   Genes: 1169404.3.158.peg

16. N-acetyl-L,L-diaminopimelate deacetylase (DAPDA), EC 3.5.1.47
   H2O + N6-Acetyl-LL-2,6-diaminoheptanedioate <-> LL-2,6-Diaminoheptanedioate + Acetate  (cytosol)
   Genes: 1169404.3.4165_17.peg

17. diaminopimelate epimerase (DAPE), EC 5.1.1.7
   LL-2,6-Diaminoheptanedioate <-> meso-2,6-Diaminoheptanedioate  (cytosol)
   Genes: WP_001160654.1 or WKY_RS04230

18. diaminopimelate decarboxylase (DAPDC), EC 4.1.1.20
   meso-2,6-Diaminoheptanedioate + H+ -> CO2 + L-lysine  (cytosol)
   Genes: 1169404.3.2423_21.peg or 1169404.3.4180_22.peg

19. HMR 6975 (HMR_6975), EC 2.1.1.43
   S-Adenosyl-L-methionine + Peptidyl-L-lysine -> Protein N6-Methyl-L-Lysine + S-Adenosyl-L-homocysteine  (cytosol)
   Genes: WKY_RS12205

20. S-Adenosyl-L-Methionine:Cytochrome-C-L-Lysine N6-Methyltransferase (HMR_6976), EC 2.1.1.43
   Protein N6-Methyl-L-Lysine + S-Adenosyl-L-methionine -> Protein N6,N6-dimethyl-L-lysine + S-Adenosyl-L-homocysteine  (cytosol)
   Genes: WKY_RS12205

21. succinyl-diaminopimelate desuccinylase (SDPDS), EC 3.5.1.18
   H2O + N-Succinyl-LL-2,6-diaminoheptanedioate -> LL-2,6-Diaminoheptanedioate + Succinate  (cytosol)
   Genes: 1169404.3.2719.peg